Cardiolipin Biosynthesis CL(16:0/a-17:0/18:2(9Z,11Z)/22:0) (SMP0208338)

Organism: Homo sapiens
Category: Metabolite Pathway / Metabolic

Description
Cardiolipin (CL) is an important component of the inner mitochondrial membrane where it constitutes about 20% of the total lipid composition. It is essential for the optimal function of numerous enzymes that are involved in mitochondrial energy metabolism (Wikipedia). Cardiolipin biosynthesis occurs mainly in the mitochondria, but there also exists an alternative synthesis route for CDP-diacylglycerol that takes place in the endoplasmic reticulum. This second route may supplement this pathway. All membrane-localized enzymes are coloured dark green in the image. First, dihydroxyacetone phosphate (or glycerone phosphate) from glycolysis is used by the cytosolic enzyme glycerol-3-phosphate dehydrogenase [NAD(+)] to synthesize sn-glycerol 3-phosphate. Second, the mitochondrial outer membrane enzyme glycerol-3-phosphate acyltransferase esterifies an acyl-group to the sn-1 position of sn-glycerol 3-phosphate to form 1-acyl-sn-glycerol 3-phosphate (lysophosphatidic acid or LPA). Third, the enzyme 1-acyl-sn-glycerol-3-phosphate acyltransferase converts LPA into phosphatidic acid (PA or 1,2-diacyl-sn-glycerol 3-phosphate) by esterifying an acyl-group to the sn-2 position of the glycerol backbone. PA is then transferred to the inner mitochondrial membrane to continue cardiolipin synthesis. Fourth, magnesium-dependent phosphatidate cytidylyltransferase catalyzes the conversion of PA into CDP-diacylglycerol. Fifth, CDP-diacylglycerol--glycerol-3-phosphate 3-phosphatidyltransferase synthesizes phosphatidylglycerophosphate (PGP). Sixth, phosphatidylglycerophosphatase and protein-tyrosine phosphatase dephosphorylates PGP to form phosphatidylglycerol (PG). Last, cardiolipin synthase catalyzes the synthesis of cardiolipin by transferring a phosphatidyl group from a second CDP-diacylglycerol to PG. It requires a divalent metal cation cofactor.

References
PMID 16678169, PMID 21173190, PMID 22409430, PMID 18238778, PMID 16460752, PMID 24549054, PMID 7772607, PMID 14702039, PMID 17974005